A KEGG organism pathway
Organism: Klebsiella pneumoniae blaNDM-1 (Prokaryotes > Bacteria > Enterobacteria > Klebsiella)
Genes are placed on KEGG's reference pathway by orthology. The organism may not use every step.

## Reaction sequence 1
Step 1: Phosphoenolpyruvate + D-Erythrose 4-phosphate => 2-Dehydro-3-deoxy-D-arabino-heptonate 7-phosphate. Phosphoenolpyruvate + D-Erythrose 4-phosphate + H2O <=> 2-Dehydro-3-deoxy-D-arabino-heptonate 7-phosphate + Orthophosphate (R01826, EC 2.5.1.54). Catalysed by 3-deoxy-7-phosphoheptulonate synthase: FH42_06925, FH42_24850, FH42_10725.
Step 2: 2-Dehydro-3-deoxy-D-arabino-heptonate 7-phosphate => 3-Dehydroquinate. 2-Dehydro-3-deoxy-D-arabino-heptonate 7-phosphate <=> 3-Dehydroquinate + Orthophosphate (R03083, EC 4.2.3.4). Catalysed by 3-dehydroquinate synthase: aroB (FH42_15130).
Step 3: 3-Dehydroquinate <=> 3-Dehydroshikimate. 3-Dehydroquinate <=> 3-Dehydroshikimate + H2O (R03084, EC 4.2.1.10). Catalysed by 3-dehydroquinate dehydratase I: FH42_21185; 3-dehydroquinate dehydratase II: FH42_14640.
Step 4: 3-Dehydroshikimate <=> Shikimate. Shikimate + NADP+ <=> 3-Dehydroshikimate + NADPH + H+ (R02413, EC 1.1.1.25). Catalysed by shikimate dehydrogenase: FH42_14735.
Step 5: Shikimate => Shikimate 3-phosphate. ATP + Shikimate <=> ADP + Shikimate 3-phosphate (R02412, EC 2.7.1.71). Catalysed by shikimate kinase: aroK (FH42_15135), FH42_22580.
Step 6: Shikimate 3-phosphate <=> 5-O-(1-Carboxyvinyl)-3-phosphoshikimate. Phosphoenolpyruvate + Shikimate 3-phosphate <=> Orthophosphate + 5-O-(1-Carboxyvinyl)-3-phosphoshikimate (R03460, EC 2.5.1.19). Catalysed by 3-phosphoshikimate 1-carboxyvinyltransferase: FH42_00580.
Step 7: 5-O-(1-Carboxyvinyl)-3-phosphoshikimate => Chorismate. 5-O-(1-Carboxyvinyl)-3-phosphoshikimate <=> Chorismate + Orthophosphate (R01714, EC 4.2.3.5). Catalysed by chorismate synthase: FH42_09710.

## Reaction sequence 2
Step 1: Chorismate => Anthranilate. Chorismate + Ammonia <=> Anthranilate + Pyruvate + H2O (R00985, EC 4.1.3.27). Catalysed by anthranilate synthase component I: FH42_02180; anthranilate synthase/phosphoribosyltransferase: FH42_02175. Alternatively: Chorismate + L-Glutamine <=> Anthranilate + Pyruvate + L-Glutamate (R00986, EC 4.1.3.27). Catalysed by anthranilate synthase component I: FH42_02180; anthranilate synthase/phosphoribosyltransferase: FH42_02175.
Step 2: Anthranilate <=> N-(5-Phospho-D-ribosyl)anthranilate. N-(5-Phospho-D-ribosyl)anthranilate + Diphosphate <=> Anthranilate + 5-Phospho-alpha-D-ribose 1-diphosphate (R01073, EC 2.4.2.18). Catalysed by anthranilate synthase/phosphoribosyltransferase: FH42_02175.
Step 3: N-(5-Phospho-D-ribosyl)anthranilate <=> 1-(2-Carboxyphenylamino)-1-deoxy-D-ribulose 5-phosphate (R03509, EC 5.3.1.24). Catalysed by phosphoribosylanthranilate isomerase: FH42_25905; indole-3-glycerol phosphate synthase / phosphoribosylanthranilate isomerase: FH42_02170.
Step 4: 1-(2-Carboxyphenylamino)-1-deoxy-D-ribulose 5-phosphate <=> Indoleglycerol phosphate. 1-(2-Carboxyphenylamino)-1-deoxy-D-ribulose 5-phosphate <=> Indoleglycerol phosphate + CO2 + H2O (R03508, EC 4.1.1.48). Catalysed by indole-3-glycerol phosphate synthase / phosphoribosylanthranilate isomerase: FH42_02170.
Step 5: Indoleglycerol phosphate <=> L-Tryptophan. L-Serine + Indoleglycerol phosphate <=> L-Tryptophan + D-Glyceraldehyde 3-phosphate + H2O (R02722, EC 4.2.1.20). Catalysed by tryptophan synthase alpha chain: FH42_02160; tryptophan synthase beta chain: FH42_02165.

## Reaction sequence 3
Step 1: Chorismate <=> Prephenate (R01715, EC 5.4.99.5). Catalysed by chorismate mutase / prephenate dehydratase: pheA (FH42_10710); chorismate mutase / prephenate dehydrogenase: tyrA (FH42_10720).
Step 2: Prephenate => Phenylpyruvate. Prephenate <=> Phenylpyruvate + H2O + CO2 (R01373, EC 4.2.1.51, 4.2.1.91). Catalysed by cyclohexadienyl dehydratase: FH42_10915; chorismate mutase / prephenate dehydratase: pheA.
Step 3: Phenylpyruvate <=> L-Phenylalanine. L-Phenylalanine + 2-Oxoglutarate <=> Phenylpyruvate + L-Glutamate (R00694, EC 2.6.1.1, 2.6.1.57, 2.6.1.9). Catalysed by aspartate aminotransferase: FH42_00675; histidinol-phosphate aminotransferase: FH42_08505; aromatic-amino-acid transaminase: FH42_18535, FH42_03095.

## Reaction sequence 4
Step 1: Chorismate <=> Prephenate. Reaction R01715 (pheA, tyrA), as in step 1 of reaction sequence 3.
Step 2: Prephenate <=> 3-(4-Hydroxyphenyl)pyruvate. Prephenate + NAD+ <=> 3-(4-Hydroxyphenyl)pyruvate + CO2 + NADH + H+ (R01728, EC 1.3.1.12). Catalysed by chorismate mutase / prephenate dehydrogenase: tyrA.
Step 3: 3-(4-Hydroxyphenyl)pyruvate <=> L-Tyrosine. L-Tyrosine + 2-Oxoglutarate <=> 3-(4-Hydroxyphenyl)pyruvate + L-Glutamate (R00734, EC 2.6.1.1, 2.6.1.57, 2.6.1.9). Catalysed by aspartate aminotransferase: FH42_00675; histidinol-phosphate aminotransferase: FH42_08505; aromatic-amino-acid transaminase: FH42_18535, FH42_03095.

## Further reactions
* Prephenate => L-Arogenate. Oxaloacetate + L-Arogenate <=> L-Aspartate + Prephenate (R01731, EC 2.6.1.57). Catalysed by aromatic-amino-acid transaminase: FH42_18535, FH42_03095.
* L-Arogenate => L-Phenylalanine. L-Arogenate <=> L-Phenylalanine + H2O + CO2 (R00691, EC 4.2.1.51, 4.2.1.91). Catalysed by cyclohexadienyl dehydratase: FH42_10915; chorismate mutase / prephenate dehydratase: pheA.
* 3-Dehydroshikimate => 3,4-Dihydroxybenzoate. 3-Dehydroshikimate <=> 3,4-Dihydroxybenzoate + H2O (R01627, EC 4.2.1.118). Catalysed by 3-dehydroshikimate dehydratase: FH42_06745.
* Shikimate <=> 3-Dehydroshikimate. Shikimate + PQQ <=> 3-Dehydroshikimate + PQQH2 (R02415, EC 1.1.5.8). Catalysed by quinate dehydrogenase (quinone): FH42_05855.
* Indoleglycerol phosphate <=> Indole. Indoleglycerol phosphate <=> Indole + D-Glyceraldehyde 3-phosphate (R02340, EC 4.2.1.20). Catalysed by tryptophan synthase alpha chain: FH42_02160; tryptophan synthase beta chain: FH42_02165.
* Indole => L-Tryptophan. L-Serine + Indole <=> L-Tryptophan + H2O (R00674, EC 4.2.1.20). Catalysed by tryptophan synthase alpha chain: FH42_02160; tryptophan synthase beta chain: FH42_02165.
* Quinate <=> 3-Dehydroquinate. Quinate + PQQ <=> PQQH2 + 3-Dehydroquinate (R01873, EC 1.1.5.8). Catalysed by quinate dehydrogenase (quinone): FH42_05855.

## Compounds on the reference map, across all species
Phosphoenolpyruvate; L-Tryptophan; L-Phenylalanine; L-Tyrosine; Anthranilate; 5-Phospho-alpha-D-ribose 1-diphosphate; Phenylpyruvate; 3,4-Dihydroxybenzoate; Chorismate; Prephenate; D-Erythrose 4-phosphate; Quinate; D-Fructose 1,6-bisphosphate; L-Aspartate 4-semialdehyde; Indole; Shikimate; 3-Hydroxybenzoate; L-Arogenate; 3-Dehydroquinate; D-Fructose 1-phosphate; 3-(4-Hydroxyphenyl)pyruvate; 5-O-(1-Carboxyvinyl)-3-phosphoshikimate; 1-(2-Carboxyphenylamino)-1-deoxy-D-ribulose 5-phosphate; 3-Dehydroshikimate; Shikimate 3-phosphate; Indoleglycerol phosphate; N-(5-Phospho-D-ribosyl)anthranilate; 2-Dehydro-3-deoxy-D-arabino-heptonate 7-phosphate; 6-Deoxy-5-ketofructose 1-phosphate; 2-Amino-3,7-dideoxy-D-threo-hept-6-ulosonic acid; L-Homophenylalanine; 2-Oxo-4-phenylbutyric acid; 2-Benzylmalic acid; 3-Benzylmalic acid; (4R,5R)-4,5-Dihydroxycyclohexa-1(6),2-diene-1-carboxylate

Name of this pathway: Phenylalanine, tyrosine and tryptophan biosynthesis - Klebsiella pneumoniae blaNDM-1
KEGG pathway kpb00400
Class: Metabolism > Amino acid metabolism

## Modules complete in this genome
* Shikimate pathway, phosphoenolpyruvate + erythrose-4P => chorismate (M00022)
* Tryptophan biosynthesis, chorismate => tryptophan (M00023)
* Phenylalanine biosynthesis, chorismate => phenylpyruvate => phenylalanine (M00024)
* Tyrosine biosynthesis, chorismate => HPP => tyrosine (M00025)

## Related pathways
* Glycolysis / Gluconeogenesis; Pentose phosphate pathway; Ubiquinone and other terpenoid-quinone biosynthesis; Tyrosine metabolism; Phenylalanine metabolism; Benzoate degradation; Tryptophan metabolism; Carbon fixation by Calvin cycle; Folate biosynthesis; Biosynthesis of siderophore group nonribosomal peptides
